Fatty acid synthesis in Homo sapiens (part 1 of 2)
Subsystem of Context-specific HBEC model from Recon3D via FASTCORE (MSBIDynamics/HMPV-Host-VBOF), a genome-scale metabolic model of Homo sapiens. It holds 278 reactions and 63 genes.

reaction | equation | compartment | EC | gene rule | PMID
DESAT18_10: Fatty Acyl Coenzyme A Desaturase (N-C18:2CoA -> N-C18:3CoA) | Oxygen + Proton + Nicotinamide Adenine Dinucleotide - Reduced + Alpha-Linolenoyl Coenzyme A -> 2 Water + Nicotinamide Adenine Dinucleotide + Stearidonoyl Coenzyme A | cytoplasm | 1.14.19.1 | FADS2 | -
FAEL184: Fatty-Acyl Coenzyme A Elongation (N-C20:4CoA) | Oxygen + 5 Proton + 4 Nicotinamide Adenine Dinucleotide Phosphate - Reduced + Stearidonoyl Coenzyme A + Malonyl Coenzyme A -> 3 Water + 4 Nicotinamide Adenine Dinucleotide Phosphate + Carbon Dioxide + Coenzyme A + (8Z,11Z,14Z,17Z)-Eicosatetraenoyl Coenzyme A | cytoplasm | 2.3.1.86 | ELOVL4 or ELOVL6 or ELOVL5 or ELOVL2 | 11138005, 15189125
DESAT20_2: Fatty Acyl Coenzyme A Desaturase (N-C20:4CoA -> N-C20:5CoA) | Oxygen + Proton + Nicotinamide Adenine Dinucleotide - Reduced + (8Z,11Z,14Z,17Z)-Eicosatetraenoyl Coenzyme A -> 2 Water + Nicotinamide Adenine Dinucleotide + Eicosa-5,8,11,14,17-All-Cis-Pentaenoyl Coenzyme A | cytoplasm | 1.14.19.1 | FADS1 | -
FAEL205: Fatty-Acyl Coenzyme A Elongation (N-C20:5CoA) | Oxygen + 5 Proton + 4 Nicotinamide Adenine Dinucleotide Phosphate - Reduced + Eicosa-5,8,11,14,17-All-Cis-Pentaenoyl Coenzyme A + Malonyl Coenzyme A -> 3 Water + 4 Nicotinamide Adenine Dinucleotide Phosphate + Carbon Dioxide + Coenzyme A + Docosa-7,10,13,16,19-All-Cis-Pentaenoyl Coenzyme A | cytoplasm | 2.3.1.86 | ELOVL4 or ELOVL6 or ELOVL5 or ELOVL2 | 11138005, 15189125
HMR_2484: HMR 2484 | Oxygen + Proton + Nicotinamide Adenine Dinucleotide Phosphate - Reduced + (8Z,11Z,14Z,17Z)-Eicosatetraenoyl Coenzyme A -> 2 Water + Nicotinamide Adenine Dinucleotide Phosphate + Eicosa-5,8,11,14,17-All-Cis-Pentaenoyl Coenzyme A | cytoplasm | 1.14.19.- | FADS2 or FADS1 or FADS3 | -
DESAT18_9: Fatty Acyl Coenzyme A Desaturase (N-C18:2CoA -> N-C18:3CoA) | Oxygen + Proton + Nicotinamide Adenine Dinucleotide - Reduced + Linoleic Coenzyme A -> 2 Water + Nicotinamide Adenine Dinucleotide + Gamma-Linolenoyl Coenzyme A | cytoplasm | 1.14.99.25 | FADS2 or FADS1 | -
FAEL183: Fatty-Acyl Coenzyme A Elongation (N-C18:3CoA) | Oxygen + 5 Proton + 4 Nicotinamide Adenine Dinucleotide Phosphate - Reduced + Gamma-Linolenoyl Coenzyme A + Malonyl Coenzyme A -> 3 Water + 4 Nicotinamide Adenine Dinucleotide Phosphate + Carbon Dioxide + Coenzyme A + Dihomo-Gamma-Linolenyl Coenzyme A | cytoplasm | 2.3.1.86 | ELOVL4 or ELOVL6 or ELOVL5 or ELOVL2 | 11138005, 15189125
DESAT20_1: Fatty Acyl Coenzyme A Desaturase (N-C20:3CoA -> N-C20:4CoA) | Oxygen + Proton + Nicotinamide Adenine Dinucleotide - Reduced + Dihomo-Gamma-Linolenyl Coenzyme A -> 2 Water + Nicotinamide Adenine Dinucleotide + Arachidonoyl Coenzyme A | cytoplasm | 1.14.19.1 | FADS1 | -
FAEL204: Fatty-Acyl Coenzyme A Elongation (N-C20:4CoA) | Oxygen + 5 Proton + 4 Nicotinamide Adenine Dinucleotide Phosphate - Reduced + Arachidonoyl Coenzyme A + Malonyl Coenzyme A -> 3 Water + 4 Nicotinamide Adenine Dinucleotide Phosphate + Carbon Dioxide + Coenzyme A + Adrenoyl Coenzyme A | cytoplasm | 2.3.1.86 | ELOVL4 or ELOVL6 or ELOVL5 or ELOVL2 | 11138005, 15189125
HMR_2395: Very-Long-Chain 3-Oxoacyl Coenzyme A Synthase | Proton + Adrenoyl Coenzyme A + Malonyl Coenzyme A -> Carbon Dioxide + Coenzyme A + 3-Oxo-Tetracosa-9,12,15,18-All-Cis-Tetraenoyl Coenzyme A | cytoplasm | 2.3.1.199 | ELOVL5 or ELOVL1 or ELOVL4 or ELOVL3 or ELOVL7 or ELOVL6 or ELOVL2 | -
HMR_2380: HMR 2380 | Oxygen + Proton + Nicotinamide Adenine Dinucleotide Phosphate - Reduced + Dihomo-Gamma-Linolenyl Coenzyme A -> 2 Water + Nicotinamide Adenine Dinucleotide Phosphate + Arachidonoyl Coenzyme A | cytoplasm | 1.14.19.- | FADS2 or FADS1 or FADS3 | -
DESAT22_1p: Fatty Acyl Coenzyme A Desaturase (N-C22:4CoA -> N-C22:5CoA) | Proton + Nicotinamide Adenine Dinucleotide - Reduced + Oxygen + Adrenoyl Coenzyme A -> Nicotinamide Adenine Dinucleotide + 2 Water + (4Z,7Z,10Z,13Z,16Z)-Docosapentaenoyl Coenzyme A | peroxisome | 1.14.19.1 | - | -
DESAT24_1: Fatty Acyl Coenzyme A Desaturase (N-C24:5CoA -> N-C24:6CoA) | Oxygen + Proton + Nicotinamide Adenine Dinucleotide - Reduced + (9Z,12Z,15Z,18Z,21Z)-Tetracosapentaenoyl Coenzyme A -> 2 Water + Nicotinamide Adenine Dinucleotide + Tetracosa-6,9,12,15,18,21-All-Cis-Hexaenoyl Coenzyme A | cytoplasm | 1.14.99.25 | FADS2 | -
FAS80COA_L: Fatty Acyl Coenzyme A Synthase (N-C8:0CoA), Lumped Reaction | 9 Proton + 6 Nicotinamide Adenine Dinucleotide Phosphate - Reduced + Acetyl Coenzyme A + 3 Malonyl Coenzyme A -> 3 Water + 6 Nicotinamide Adenine Dinucleotide Phosphate + 3 Carbon Dioxide + 3 Coenzyme A + Octanoyl Coenzyme A (N-C8:0 Coenzyme A) | cytoplasm | 2.3.1.86 | FASN | 11756679, 15507492, 2669958
FAS100COA: Fatty Acyl Coenzyme A Synthase (N-C10:0CoA) | 3 Proton + 2 Nicotinamide Adenine Dinucleotide Phosphate - Reduced + Octanoyl Coenzyme A (N-C8:0 Coenzyme A) + Malonyl Coenzyme A -> Water + 2 Nicotinamide Adenine Dinucleotide Phosphate + Carbon Dioxide + Coenzyme A + Decanoyl Coenzyme A (N-C10:0 Coenzyme A) | cytoplasm | 2.3.1.86 | FASN or (FASN and ELOVL6 and ELOVL5 and ELOVL2) | 11756679, 15507492, 2669958
FAS120COA: Fatty-Acyl Coenzyme A Synthase (N-C12:0CoA) | 3 Proton + 2 Nicotinamide Adenine Dinucleotide Phosphate - Reduced + Malonyl Coenzyme A + Decanoyl Coenzyme A (N-C10:0 Coenzyme A) -> Water + 2 Nicotinamide Adenine Dinucleotide Phosphate + Carbon Dioxide + Coenzyme A + Lauroyl Coenzyme A | cytoplasm | 2.3.1.86 | FASN or (FASN and ELOVL6 and ELOVL5 and ELOVL2) | 11756679, 15507492
FAS140COA: Fatty-Acyl Coenzyme A Synthase (N-C14:0CoA) | 3 Proton + 2 Nicotinamide Adenine Dinucleotide Phosphate - Reduced + Malonyl Coenzyme A + Lauroyl Coenzyme A -> Water + 2 Nicotinamide Adenine Dinucleotide Phosphate + Carbon Dioxide + Coenzyme A + Myristoyl Coenzyme A | cytoplasm | 2.3.1.86 | FASN or (FASN and ELOVL6 and ELOVL5 and ELOVL2) | 11756679, 15507492, 2669958
FAS160COA: Fatty-Acyl Coenzyme A Synthase (N-C16:0CoA) | 3 Proton + 2 Nicotinamide Adenine Dinucleotide Phosphate - Reduced + Myristoyl Coenzyme A + Malonyl Coenzyme A -> Water + 2 Nicotinamide Adenine Dinucleotide Phosphate + Carbon Dioxide + Coenzyme A + Palmitoyl Coenzyme A (N-C16:0 Coenzyme A) | cytoplasm | 2.3.1.86 | FASN or (FASN and ELOVL6 and ELOVL5 and ELOVL2) | 11756679, 15507492, 2669958
DESAT16_2: Palmitoyl Coenzyme A Desaturase (N-C16:0CoA -> N-C16:1CoA) | Oxygen + Proton + Nicotinamide Adenine Dinucleotide - Reduced + Palmitoyl Coenzyme A (N-C16:0 Coenzyme A) -> 2 Water + Nicotinamide Adenine Dinucleotide + Palmitoleyl Coenzyme A | cytoplasm | 1.14.19.1 | SCD | 14967823
RE3241C: RE3241 | Proton + Palmitoleyl Coenzyme A + Malonyl Coenzyme A -> Carbon Dioxide + Coenzyme A + 3-Oxo-Cis-9-Octadecenoyl Coenzyme A | cytoplasm | 2.3.1.16 | ELOVL4 or ELOVL6 or ELOVL5 or ELOVL2 | 10970790
RE3242C: RE3242 | Proton + Nicotinamide Adenine Dinucleotide Phosphate - Reduced + 3-Oxo-Cis-9-Octadecenoyl Coenzyme A <-> Nicotinamide Adenine Dinucleotide Phosphate + 3(S)-Hydroxy-Cis-9-Octadecenoyl Coenzyme A | cytoplasm | 2.3.1.16 | - | 10970790
RE3243C: RE3243 | 3(S)-Hydroxy-Cis-9-Octadecenoyl Coenzyme A <-> Water + Trans,Cis-2,9-Octadecadienoyl Coenzyme A | cytoplasm | 4.2.1.17 | - | 10970790, 11567032, 2114179
RE3244C: RE3244 | Proton + Nicotinamide Adenine Dinucleotide Phosphate - Reduced + Trans,Cis-2,9-Octadecadienoyl Coenzyme A <-> Nicotinamide Adenine Dinucleotide Phosphate + Octadecenoyl Coenzyme A (N-C18:1 Coenzyme A) | cytoplasm | 5.1.99.4 | - | 10970790
DESAT18_6: Fatty Acyl Coenzyme A Desaturase (N-C18:1CoA -> N-C18:2CoA) | Oxygen + Proton + Nicotinamide Adenine Dinucleotide - Reduced + Octadecenoyl Coenzyme A (N-C18:1 Coenzyme A) -> 2 Water + Nicotinamide Adenine Dinucleotide + (6Z,9Z)-Octadecadienoyl Coenzyme A | cytoplasm | 1.14.99.25 | FADS2 | -
HMR_2361: Very-Long-Chain 3-Oxoacyl Coenzyme A Synthase | Proton + (6Z,9Z)-Octadecadienoyl Coenzyme A + Malonyl Coenzyme A -> Carbon Dioxide + Coenzyme A + 3-Oxo-Eicosadienoyl Coenzyme A | cytoplasm | 2.3.1.199 | ELOVL5 or ELOVL1 or ELOVL4 or ELOVL3 or ELOVL7 or ELOVL6 or ELOVL2 | 10970790
HMR_2362: Very-Long-Chain 3-Oxoacyl Coenzyme A Reductase | Proton + Nicotinamide Adenine Dinucleotide Phosphate - Reduced + 3-Oxo-Eicosadienoyl Coenzyme A -> Nicotinamide Adenine Dinucleotide Phosphate + 3(S)-Hydroxy-3-Oxo-Eicosadienoyl Coenzyme A | cytoplasm | 1.1.1.330 | HSD17B12 | 10970790
HMR_2363: Very-Long-Chain (3R)-3-Hydroxyacyl Coenzyme A Dehydratase | 3(S)-Hydroxy-3-Oxo-Eicosadienoyl Coenzyme A -> Water + Trans,Cis-2,8,11-Eicosatrienoyl Coenzyme A | cytoplasm | 4.2.1.134 | HACD3 or HIGD2A or HACD1 or HACD4 or HACD2 | 10970790
HMR_2364: Very-Long-Chain Enoyl Coenzyme A Reductase | Proton + Nicotinamide Adenine Dinucleotide Phosphate - Reduced + Trans,Cis-2,8,11-Eicosatrienoyl Coenzyme A -> Nicotinamide Adenine Dinucleotide Phosphate + 8Z,11Z-Eicosadienoyl Coenzyme A | cytoplasm | 1.3.1.93 | TECR or TECRL | 10970790
HMR_0301: Long-Chain-Fatty-Acid Coenzyme A Ligase | Adenosine Triphosphate + Coenzyme A + 8Z,11Z-Eicosadienoic Acid <-> Adenosine Monophosphate + Diphosphate + 8Z,11Z-Eicosadienoyl Coenzyme A | cytoplasm | 6.2.1.3 | ACSL4 or ACSBG1 or ACSL3 or ACSBG2 or SLC27A2 or ACSL1 or ACSL6 or ACSL5 | -
HMR_2365: HMR 2365 | Oxygen + Proton + Nicotinamide Adenine Dinucleotide Phosphate - Reduced + 8Z,11Z-Eicosadienoyl Coenzyme A -> 2 Water + Nicotinamide Adenine Dinucleotide Phosphate + 5Z,8Z,11Z-Eicosatrienoyl Coenzyme A | cytoplasm | 1.14.19.- | FADS2 or FADS1 or FADS3 | -
HMR_0305: Long-Chain-Fatty-Acid Coenzyme A Ligase | Adenosine Triphosphate + Coenzyme A + 5Z,8Z,11Z-Eicosatrienoic Acid <-> Proton + Adenosine Monophosphate + Diphosphate + 5Z,8Z,11Z-Eicosatrienoyl Coenzyme A | cytoplasm | 6.2.1.3 | ACSL4 or ACSBG1 or ACSL3 or ACSBG2 or SLC27A2 or ACSL1 or ACSL6 or ACSL5 | -
RE3224C: RE3224 | Proton + Octadecenoyl Coenzyme A (N-C18:1 Coenzyme A) + Malonyl Coenzyme A -> Carbon Dioxide + Coenzyme A + 3-Oxo-11-Cis-Eicosenoyl Coenzyme A | cytoplasm | - | ELOVL4 or ELOVL6 or ELOVL5 or ELOVL2 | 10970790
RE3227C: RE3227 | Proton + Nicotinamide Adenine Dinucleotide Phosphate - Reduced + 3-Oxo-11-Cis-Eicosenoyl Coenzyme A <-> Nicotinamide Adenine Dinucleotide Phosphate + 3(S)-Hydroxy-11-Cis-Eicosenoyl Coenzyme A | cytoplasm | - | - | 10970790
RE3228C: RE3228 | 3(S)-Hydroxy-11-Cis-Eicosenoyl Coenzyme A <-> Water + Trans,Cis-2,11-Eicosadienoyl Coenzyme A | cytoplasm | - | - | 10970790
RE3229C: RE3229 | Proton + Nicotinamide Adenine Dinucleotide Phosphate - Reduced + Trans,Cis-2,11-Eicosadienoyl Coenzyme A <-> Nicotinamide Adenine Dinucleotide Phosphate + 11Z-Eicosenoyl Coenzyme A | cytoplasm | - | - | 10970790
RE3225C: RE3225 | Proton + Malonyl Coenzyme A + 11Z-Eicosenoyl Coenzyme A -> Carbon Dioxide + Coenzyme A + 3-Oxo-13Cis-Docosenoyl Coenzyme A | cytoplasm | - | ELOVL4 or ELOVL6 or ELOVL5 or ELOVL2 | 10970790
RE3230C: RE3230 | Proton + Nicotinamide Adenine Dinucleotide Phosphate - Reduced + 3-Oxo-13Cis-Docosenoyl Coenzyme A <-> Nicotinamide Adenine Dinucleotide Phosphate + 3(S)-Hydroxy-13Cis-Docosenoyl Coenzyme A | cytoplasm | - | - | 10970790
RE3231C: RE3231 | 3(S)-Hydroxy-13Cis-Docosenoyl Coenzyme A <-> Water + Trans,Cis-2,13-Docosadienoyl Coenzyme A | cytoplasm | - | - | 10970790
RE3232C: RE3232 | Proton + Nicotinamide Adenine Dinucleotide Phosphate - Reduced + Trans,Cis-2,13-Docosadienoyl Coenzyme A <-> Nicotinamide Adenine Dinucleotide Phosphate + Docosenoyl Coenzyme A | cytoplasm | - | - | 10970790
RE3226C: RE3226 | Proton + Malonyl Coenzyme A + Docosenoyl Coenzyme A -> Carbon Dioxide + Coenzyme A + 3-Oxo-Cis-15-Tetracosaenoyl Coenzyme A | cytoplasm | - | ELOVL4 or ELOVL6 or ELOVL5 or ELOVL2 | 10970790
RE3234C: RE3234 | Proton + Nicotinamide Adenine Dinucleotide Phosphate - Reduced + 3-Oxo-Cis-15-Tetracosaenoyl Coenzyme A <-> Nicotinamide Adenine Dinucleotide Phosphate + 3(S)-Hydroxy-Cis-15-Tetracosaenoyl Coenzyme A | cytoplasm | - | - | 10970790
RE3235C: RE3235 | 3(S)-Hydroxy-Cis-15-Tetracosaenoyl Coenzyme A <-> Water + Trans,Cis-2,15-Tetracosadienoyl Coenzyme A | cytoplasm | 1.1.1.35 | - | 10970790
RE3236C: RE3236 | Proton + Nicotinamide Adenine Dinucleotide Phosphate - Reduced + Trans,Cis-2,15-Tetracosadienoyl Coenzyme A <-> Nicotinamide Adenine Dinucleotide Phosphate + Cis-15-Tetracosenoyl Coenzyme A | cytoplasm | - | - | 10970790
RE3237C: RE3237 | Water + Cis-15-Tetracosenoyl Coenzyme A <-> Proton + Coenzyme A + Nervonic Acid | cytoplasm | 1.3.99.3 | - | -
HMR_2332: Very-Long-Chain 3-Oxoacyl Coenzyme A Synthase | Proton + Cis-15-Tetracosenoyl Coenzyme A + Malonyl Coenzyme A -> Carbon Dioxide + Coenzyme A + 3-Oxo-Hexacosenoyl Coenzyme A | cytoplasm | 2.3.1.199 | ELOVL5 or ELOVL1 or ELOVL4 or ELOVL3 or ELOVL7 or ELOVL6 or ELOVL2 | 10970790
HMR_2334: Very-Long-Chain 3-Oxoacyl Coenzyme A Reductase | Proton + Nicotinamide Adenine Dinucleotide Phosphate - Reduced + 3-Oxo-Hexacosenoyl Coenzyme A -> Nicotinamide Adenine Dinucleotide Phosphate + 3(S)-Hydroxy-Hexacosenoyl Coenzyme A | cytoplasm | 1.1.1.330 | HSD17B12 | 10970790
HMR_2336: Very-Long-Chain (3R)-3-Hydroxyacyl Coenzyme A Dehydratase | 3(S)-Hydroxy-Hexacosenoyl Coenzyme A -> Water + Trans,Cis-2,17-Hexacosadienoyl Coenzyme A | cytoplasm | 4.2.1.134 | HACD3 or HIGD2A or HACD1 or HACD4 or HACD2 | 10970790
HMR_2338: Very-Long-Chain Enoyl Coenzyme A Reductase | Proton + Nicotinamide Adenine Dinucleotide Phosphate - Reduced + Trans,Cis-2,17-Hexacosadienoyl Coenzyme A -> Nicotinamide Adenine Dinucleotide Phosphate + 17Z-Hexacosenoyl Coenzyme A | cytoplasm | 1.3.1.93 | TECR or TECRL | 10970790
HMR_0345: Long-Chain-Fatty-Acid Coenzyme A Ligase | Adenosine Triphosphate + Coenzyme A + 17Z-Hexacosenoic Acid <-> Adenosine Monophosphate + Diphosphate + 17Z-Hexacosenoyl Coenzyme A | cytoplasm | 6.2.1.3 | ACSL4 or ACSBG1 or ACSL3 or ACSBG2 or SLC27A2 or ACSL1 or ACSL6 or ACSL5 | -
HMR_0319: Long-Chain-Fatty-Acid Coenzyme A Ligase | Adenosine Triphosphate + Coenzyme A + 13-Docosenoate <-> Adenosine Monophosphate + Diphosphate + Docosenoyl Coenzyme A | cytoplasm | 6.2.1.3 | ACSL4 or ACSBG1 or ACSL3 or ACSBG2 or SLC27A2 or ACSL1 or ACSL6 or ACSL5 | -
HMR_0293: Long-Chain-Fatty-Acid Coenzyme A Ligase | Adenosine Triphosphate + Coenzyme A + 11-Cis-Eicosenoate <-> Adenosine Monophosphate + Diphosphate + 11Z-Eicosenoyl Coenzyme A | cytoplasm | 6.2.1.3 | ACSL4 or ACSBG1 or ACSL3 or ACSBG2 or SLC27A2 or ACSL1 or ACSL6 or ACSL5 | -
HMR_2359: HMR 2359 | Oxygen + Proton + Nicotinamide Adenine Dinucleotide Phosphate - Reduced + Octadecenoyl Coenzyme A (N-C18:1 Coenzyme A) -> 2 Water + Nicotinamide Adenine Dinucleotide Phosphate + (6Z,9Z)-Octadecadienoyl Coenzyme A | cytoplasm | 1.14.19.- | FADS2 or FADS1 or FADS3 | -
FAS180COA: Fatty-Acyl Coenzyme A Synthase (N-C18:0CoA) | 3 Proton + 2 Nicotinamide Adenine Dinucleotide Phosphate - Reduced + Palmitoyl Coenzyme A (N-C16:0 Coenzyme A) + Malonyl Coenzyme A -> Water + 2 Nicotinamide Adenine Dinucleotide Phosphate + Carbon Dioxide + Coenzyme A + Stearoyl Coenzyme A (N-C18:0 Coenzyme A) | cytoplasm | 2.3.1.86 | FASN or (FASN and ELOVL6 and ELOVL5 and ELOVL2) | 11756679, 15507492, 2669958
DESAT18_3: Stearoyl Coenzyme A Desaturase (N-C18:0CoA -> N-C18:1CoA) | Oxygen + Proton + Nicotinamide Adenine Dinucleotide - Reduced + Stearoyl Coenzyme A (N-C18:0 Coenzyme A) -> 2 Water + Nicotinamide Adenine Dinucleotide + Octadecenoyl Coenzyme A (N-C18:1 Coenzyme A) | cytoplasm | 1.14.19.1 | SCD | 14967823
DESAT18_4: Stearoyl Coenzyme A Desaturase (N-C18:0CoA -> N-C18:1CoA) | Oxygen + Proton + Nicotinamide Adenine Dinucleotide - Reduced + Stearoyl Coenzyme A (N-C18:0 Coenzyme A) -> 2 Water + Nicotinamide Adenine Dinucleotide + 11-Octadecenoyl Coenzyme A | cytoplasm | 1.14.19.1 | SCD | 14967823
DESAT18_7: Fatty Acyl Coenzyme A Desaturase (N-C18:1CoA -> N-C18:2CoA) | Oxygen + Proton + Nicotinamide Adenine Dinucleotide - Reduced + 11-Octadecenoyl Coenzyme A -> 2 Water + Nicotinamide Adenine Dinucleotide + (6Z,9Z)-Octadecadienoyl Coenzyme A | cytoplasm | 1.14.19.1 | FADS2 | -
DESAT18_5: Stearoyl Coenzyme A Desaturase (N-C18:0CoA -> N-C18:1CoA) | Oxygen + Proton + Nicotinamide Adenine Dinucleotide - Reduced + Stearoyl Coenzyme A (N-C18:0 Coenzyme A) -> 2 Water + Nicotinamide Adenine Dinucleotide + (2E)-Octadecenoyl Coenzyme A | cytoplasm | 1.14.19.1 | SCD | 14967823
DESAT18_8: Fatty Acyl Coenzyme A Desaturase (N-C18:1CoA -> N-C18:2CoA) | Oxygen + Proton + Nicotinamide Adenine Dinucleotide - Reduced + (2E)-Octadecenoyl Coenzyme A -> 2 Water + Nicotinamide Adenine Dinucleotide + (6Z,9Z)-Octadecadienoyl Coenzyme A | cytoplasm | 1.14.99.25 | FADS2 | -
RE0565C: RE0565 | Proton + Stearoyl Coenzyme A (N-C18:0 Coenzyme A) + Malonyl Coenzyme A -> Carbon Dioxide + Coenzyme A + 3-Oxoeicosanoyl Coenzyme A | cytoplasm | 2.3.1.199 | ELOVL4 or ELOVL6 or ELOVL5 or ELOVL2 | 10479480
RE0566C: RE0566 | Proton + Nicotinamide Adenine Dinucleotide Phosphate - Reduced + 3-Oxoeicosanoyl Coenzyme A <-> Nicotinamide Adenine Dinucleotide Phosphate + 3-Hydroxyeicosanoyl Coenzyme A | cytoplasm | - | - | 10479480
RE0567C: RE0567 | 3-Hydroxyeicosanoyl Coenzyme A <-> Water + (2E)-Eicosenoyl Coenzyme A | cytoplasm | - | - | 10479480
RE0568C: RE0568 | Proton + Nicotinamide Adenine Dinucleotide Phosphate - Reduced + (2E)-Eicosenoyl Coenzyme A <-> Nicotinamide Adenine Dinucleotide Phosphate + Arachidoyl Coenzyme A | cytoplasm | - | RPL14 | 10479480
RE0569C: RE0569 | Proton + Arachidoyl Coenzyme A + Malonyl Coenzyme A -> Carbon Dioxide + Coenzyme A + 3-Oxodocosanoyl Coenzyme A | cytoplasm | - | ELOVL4 or ELOVL6 or ELOVL5 or ELOVL2 | 10479480
RE0570C: RE0570 | Proton + Nicotinamide Adenine Dinucleotide Phosphate - Reduced + 3-Oxodocosanoyl Coenzyme A <-> Nicotinamide Adenine Dinucleotide Phosphate + 3-Hydroxydocosanoyl Coenzyme A | cytoplasm | 1.1.1.330 | - | 10479480
RE0571C: RE0571 | 3-Hydroxydocosanoyl Coenzyme A <-> Water + (2E)-Docosenoyl Coenzyme A | cytoplasm | 4.2.1.134 | - | 10479480
HMR_2210: Very-Long-Chain Enoyl Coenzyme A Reductase | Proton + Nicotinamide Adenine Dinucleotide Phosphate - Reduced + (2E)-Docosenoyl Coenzyme A -> Nicotinamide Adenine Dinucleotide Phosphate + Docosanoyl Coenzyme A | cytoplasm | 1.3.1.93 | TECR or TECRL | 10479480
RE0578C: Palmitoyl Coenzyme A Hydrolase | Water + Docosanoyl Coenzyme A <-> Proton + Coenzyme A + Docosanoic Acid | cytoplasm | 3.1.2.2 | ACOT6 or ACOT1 or BAAT | 10092594, 10578051, 16103133, 16940157, 9153233
HMR_2211: Very-Long-Chain 3-Oxoacyl Coenzyme A Synthase | Proton + Malonyl Coenzyme A + Docosanoyl Coenzyme A -> Carbon Dioxide + Coenzyme A + 3-Oxotetracosanoyl Coenzyme A | cytoplasm | 2.3.1.199 | ELOVL5 or ELOVL1 or ELOVL4 or ELOVL3 or ELOVL7 or ELOVL6 or ELOVL2 | 10479480
RE0574C: RE0574 | Proton + Nicotinamide Adenine Dinucleotide Phosphate - Reduced + 3-Oxotetracosanoyl Coenzyme A <-> Nicotinamide Adenine Dinucleotide Phosphate + 3-Hydroxytetracosanoyl Coenzyme A | cytoplasm | 1.1.1.330 | - | 10479480
RE0575C: RE0575 | 3-Hydroxytetracosanoyl Coenzyme A <-> Water + (2E)-Tetracosenoyl Coenzyme A | cytoplasm | - | - | 10479480
RE0576C: RE0576 | Proton + Nicotinamide Adenine Dinucleotide Phosphate - Reduced + (2E)-Tetracosenoyl Coenzyme A <-> Nicotinamide Adenine Dinucleotide Phosphate + Tetracosanoyl Coenzyme A | cytoplasm | - | - | 10479480
HMR_2215: Very-Long-Chain 3-Oxoacyl Coenzyme A Synthase | Proton + Tetracosanoyl Coenzyme A + Malonyl Coenzyme A -> Carbon Dioxide + Coenzyme A + 3-Oxohexacosyl Coenzyme A | cytoplasm | 2.3.1.199 | ELOVL5 or ELOVL1 or ELOVL4 or ELOVL3 or ELOVL7 or ELOVL6 or ELOVL2 | 18728184, 16036915
HMR_2217: Very-Long-Chain 3-Oxoacyl Coenzyme A Reductase | Proton + Nicotinamide Adenine Dinucleotide Phosphate - Reduced + 3-Oxohexacosyl Coenzyme A -> Nicotinamide Adenine Dinucleotide Phosphate + 3-Hydroxyhexacosanoyl Coenzyme A | cytoplasm | 1.1.1.330 | HSD17B12 | -
HMR_2218: Very-Long-Chain (3R)-3-Hydroxyacyl Coenzyme A Dehydratase | 3-Hydroxyhexacosanoyl Coenzyme A -> Water + (2E)-Hexacosenoyl Coenzyme A | cytoplasm | 4.2.1.134 | HACD3 or HIGD2A or HACD1 or HACD4 or HACD2 | -
HMR_2219: Very-Long-Chain Enoyl Coenzyme A Reductase | Proton + Nicotinamide Adenine Dinucleotide Phosphate - Reduced + (2E)-Hexacosenoyl Coenzyme A -> Nicotinamide Adenine Dinucleotide Phosphate + Hexacosanoyl Coenzyme A | cytoplasm | 1.3.1.93 | TECR or TECRL | -
HMR_2292: Stearoyl Coenzyme A 9-Desaturase | Oxygen + Proton + Nicotinamide Adenine Dinucleotide Phosphate - Reduced + Stearoyl Coenzyme A (N-C18:0 Coenzyme A) -> 2 Water + Nicotinamide Adenine Dinucleotide Phosphate + 13Z-Octadecenoyl Coenzyme A | cytoplasm | 1.14.19.1 | SCD or SCD5 | -
HMR_0255: Long-Chain-Fatty-Acid Coenzyme A Ligase | Adenosine Triphosphate + Coenzyme A + 13Z-Octadecenoic Acid <-> Adenosine Monophosphate + Diphosphate + 13Z-Octadecenoyl Coenzyme A | cytoplasm | 6.2.1.3 | ACSL4 or ACSBG1 or ACSL3 or ACSBG2 or SLC27A2 or ACSL1 or ACSL6 or ACSL5 | -
HMR_0271: Long-Chain-Fatty-Acid Coenzyme A Ligase | Adenosine Triphosphate + Coenzyme A + 7Z-Octadecenoic Acid <-> Adenosine Monophosphate + Diphosphate + 13Z-Octadecenoyl Coenzyme A | cytoplasm | 6.2.1.3 | ACSL4 or ACSBG1 or ACSL3 or ACSBG2 or SLC27A2 or ACSL1 or ACSL6 or ACSL5 | -
HMR_2293: Stearoyl Coenzyme A 9-Desaturase | Oxygen + Proton + Nicotinamide Adenine Dinucleotide Phosphate - Reduced + Stearoyl Coenzyme A (N-C18:0 Coenzyme A) -> 2 Water + Nicotinamide Adenine Dinucleotide Phosphate + 11Z-Octadecenoyl Coenzyme A | cytoplasm | 1.14.19.1 | SCD or SCD5 | -
HMR_0259: Long-Chain-Fatty-Acid Coenzyme A Ligase | Adenosine Triphosphate + Coenzyme A + Vaccenic Acid <-> Adenosine Monophosphate + Diphosphate + 11Z-Octadecenoyl Coenzyme A | cytoplasm | 6.2.1.3 | ACSL4 or ACSBG1 or ACSL3 or ACSBG2 or SLC27A2 or ACSL1 or ACSL6 or ACSL5 | -
HMR_2342: Very-Long-Chain 3-Oxoacyl Coenzyme A Synthase | Proton + Malonyl Coenzyme A + 11Z-Octadecenoyl Coenzyme A -> Carbon Dioxide + Coenzyme A + 3-Oxo-13-Cis-Eicosenoyl Coenzyme A | cytoplasm | 2.3.1.199 | ELOVL5 or ELOVL1 or ELOVL4 or ELOVL3 or ELOVL7 or ELOVL6 or ELOVL2 | 10970790
HMR_2343: Very-Long-Chain 3-Oxoacyl Coenzyme A Reductase | Proton + Nicotinamide Adenine Dinucleotide Phosphate - Reduced + 3-Oxo-13-Cis-Eicosenoyl Coenzyme A -> Nicotinamide Adenine Dinucleotide Phosphate + 3(S)-Hydroxy-13-Cis-Eicosenoyl Coenzyme A | cytoplasm | 1.1.1.330 | HSD17B12 | 10970790
HMR_2344: Very-Long-Chain (3R)-3-Hydroxyacyl Coenzyme A Dehydratase | 3(S)-Hydroxy-13-Cis-Eicosenoyl Coenzyme A -> Water + Trans,Cis-2,13-Eicosadienoyl Coenzyme A | cytoplasm | 4.2.1.134 | HACD3 or HIGD2A or HACD1 or HACD4 or HACD2 | 10970790
HMR_2345: Very-Long-Chain Enoyl Coenzyme A Reductase | Proton + Nicotinamide Adenine Dinucleotide Phosphate - Reduced + Trans,Cis-2,13-Eicosadienoyl Coenzyme A -> Nicotinamide Adenine Dinucleotide Phosphate + 13Z-Eicosenoyl Coenzyme A | cytoplasm | 1.3.1.93 | TECR or TECRL | 10970790
HMR_0289: Long-Chain-Fatty-Acid Coenzyme A Ligase | Adenosine Triphosphate + Coenzyme A + 13Z-Eicosenoic Acid <-> Adenosine Monophosphate + Diphosphate + 13Z-Eicosenoyl Coenzyme A | cytoplasm | 6.2.1.3 | ACSL4 or ACSBG1 or ACSL3 or ACSBG2 or SLC27A2 or ACSL1 or ACSL6 or ACSL5 | -
HMR_2294: Stearoyl Coenzyme A 9-Desaturase | Oxygen + Proton + Nicotinamide Adenine Dinucleotide Phosphate - Reduced + Stearoyl Coenzyme A (N-C18:0 Coenzyme A) -> 2 Water + Nicotinamide Adenine Dinucleotide Phosphate + Octadecenoyl Coenzyme A (N-C18:1 Coenzyme A) | cytoplasm | 1.14.19.1 | SCD or SCD5 or FADS6 | -
HMR_2295: Stearoyl Coenzyme A 9-Desaturase | Oxygen + Proton + Nicotinamide Adenine Dinucleotide Phosphate - Reduced + Stearoyl Coenzyme A (N-C18:0 Coenzyme A) -> 2 Water + Nicotinamide Adenine Dinucleotide Phosphate + 9E-Octadecenoic Acid | cytoplasm | 1.14.19.1 | SCD or SCD5 | -
HMR_0267: Long-Chain-Fatty-Acid Coenzyme A Ligase | Adenosine Triphosphate + Coenzyme A + (9E)-Octadecenoic Acid <-> Adenosine Monophosphate + Diphosphate + 9E-Octadecenoic Acid | cytoplasm | 6.2.1.3 | ACSL4 or ACSBG1 or ACSL3 or ACSBG2 or SLC27A2 or ACSL1 or ACSL6 or ACSL5 | -
HMR_2296: Stearoyl Coenzyme A 9-Desaturase | Oxygen + Proton + Nicotinamide Adenine Dinucleotide Phosphate - Reduced + Stearoyl Coenzyme A (N-C18:0 Coenzyme A) -> 2 Water + Nicotinamide Adenine Dinucleotide Phosphate + 7Z-Octadecenoyl Coenzyme A | cytoplasm | 1.14.19.1 | SCD or SCD5 | -
HMR_2347: Very-Long-Chain 3-Oxoacyl Coenzyme A Synthase | Proton + Malonyl Coenzyme A + 7Z-Octadecenoyl Coenzyme A -> Carbon Dioxide + Coenzyme A + 3-Oxo-9-Cis-Eicosenoyl Coenzyme A | cytoplasm | 2.3.1.199 | ELOVL5 or ELOVL1 or ELOVL4 or ELOVL3 or ELOVL7 or ELOVL6 or ELOVL2 | 10970790
HMR_2348: Very-Long-Chain 3-Oxoacyl Coenzyme A Reductase | Proton + Nicotinamide Adenine Dinucleotide Phosphate - Reduced + 3-Oxo-9-Cis-Eicosenoyl Coenzyme A -> Nicotinamide Adenine Dinucleotide Phosphate + 3(S)-Hydroxy-9-Cis-Eicosenoyl Coenzyme A | cytoplasm | 1.1.1.330 | HSD17B12 | 10970790
HMR_2349: Very-Long-Chain (3R)-3-Hydroxyacyl Coenzyme A Dehydratase | 3(S)-Hydroxy-9-Cis-Eicosenoyl Coenzyme A -> Water + Trans,Cis-2,9-Eicosadienoyl Coenzyme A | cytoplasm | 4.2.1.134 | HACD3 or HIGD2A or HACD1 or HACD4 or HACD2 | 10970790
HMR_2350: Very-Long-Chain Enoyl Coenzyme A Reductase | Proton + Nicotinamide Adenine Dinucleotide Phosphate - Reduced + Trans,Cis-2,9-Eicosadienoyl Coenzyme A -> Nicotinamide Adenine Dinucleotide Phosphate + 9Z-Eicosenoyl Coenzyme A | cytoplasm | 1.3.1.93 | TECR or TECRL | 10970790
HMR_0297: Long-Chain-Fatty-Acid Coenzyme A Ligase | Adenosine Triphosphate + Coenzyme A + 9Z-Eicosenoic Acid <-> Adenosine Monophosphate + Diphosphate + 9Z-Eicosenoyl Coenzyme A | cytoplasm | 6.2.1.3 | ACSL4 or ACSBG1 or ACSL3 or ACSBG2 or SLC27A2 or ACSL1 or ACSL6 or ACSL5 | -
HMR_2353: Very-Long-Chain 3-Oxoacyl Coenzyme A Synthase | Proton + Malonyl Coenzyme A + 9Z-Eicosenoyl Coenzyme A -> Carbon Dioxide + Coenzyme A + 3-Oxo-11Cis-Docosenoyl Coenzyme A | cytoplasm | 2.3.1.199 | ELOVL5 or ELOVL1 or ELOVL4 or ELOVL3 or ELOVL7 or ELOVL6 or ELOVL2 | 10970790
HMR_2354: Very-Long-Chain 3-Oxoacyl Coenzyme A Reductase | Proton + Nicotinamide Adenine Dinucleotide Phosphate - Reduced + 3-Oxo-11Cis-Docosenoyl Coenzyme A -> Nicotinamide Adenine Dinucleotide Phosphate + 3(S)-Hydroxy-11Cis-Docosenoyl Coenzyme A | cytoplasm | 1.1.1.330 | HSD17B12 | 10970790
HMR_2355: Very-Long-Chain (3R)-3-Hydroxyacyl Coenzyme A Dehydratase | 3(S)-Hydroxy-11Cis-Docosenoyl Coenzyme A -> Water + Trans,Cis-2,11-Docosadienoyl Coenzyme A | cytoplasm | 4.2.1.134 | HACD3 or HIGD2A or HACD1 or HACD4 or HACD2 | 10970790
HMR_2356: Very-Long-Chain Enoyl Coenzyme A Reductase | Proton + Nicotinamide Adenine Dinucleotide Phosphate - Reduced + Trans,Cis-2,11-Docosadienoyl Coenzyme A -> Nicotinamide Adenine Dinucleotide Phosphate + 11Z-Docosenoyl Coenzyme A | cytoplasm | 1.3.1.93 | TECR or TECRL | 10970790
HMR_0323: Long-Chain-Fatty-Acid Coenzyme A Ligase | Adenosine Triphosphate + Coenzyme A + 11Z-Docosenoic Acid <-> Adenosine Monophosphate + Diphosphate + 11Z-Docosenoyl Coenzyme A | cytoplasm | 6.2.1.3 | ACSL4 or ACSBG1 or ACSL3 or ACSBG2 or SLC27A2 or ACSL1 or ACSL6 or ACSL5 | -
HMR_2190: Very-Long-Chain 3-Oxoacyl Coenzyme A Synthase | Proton + Palmitoyl Coenzyme A (N-C16:0 Coenzyme A) + Malonyl Coenzyme A -> Carbon Dioxide + Coenzyme A + 3-Oxooctadecanoyl Coenzyme A | cytoplasm | 2.3.1.199 | ELOVL5 or ELOVL1 or ELOVL4 or ELOVL3 or ELOVL7 or ELOVL6 or ELOVL2 | 16564093, 19505953, 17583696, 12032166, 11567032
RE0581C: RE0581 | Proton + Nicotinamide Adenine Dinucleotide Phosphate - Reduced + 3-Oxooctadecanoyl Coenzyme A <-> Nicotinamide Adenine Dinucleotide Phosphate + 3-Hydroxyoctadecanoyl Coenzyme A | cytoplasm | 1.1.1.2 | - | 10479480
HMR_2193: Very-Long-Chain (3R)-3-Hydroxyacyl Coenzyme A Dehydratase | 3-Hydroxyoctadecanoyl Coenzyme A -> Water + (2E)-Octadecenoyl Coenzyme A | cytoplasm | 4.2.1.134 | HACD3 or HIGD2A or HACD1 or HACD4 or HACD2 | 16564093, 4379659
HMR_2286: Stearoyl Coenzyme A 9-Desaturase | Oxygen + Proton + Nicotinamide Adenine Dinucleotide Phosphate - Reduced + Palmitoyl Coenzyme A (N-C16:0 Coenzyme A) -> 2 Water + Nicotinamide Adenine Dinucleotide Phosphate + Palmitoleyl Coenzyme A | cytoplasm | 1.14.19.1 | SCD or SCD5 | -
HMR_2287: Stearoyl Coenzyme A 9-Desaturase | Oxygen + Proton + Nicotinamide Adenine Dinucleotide Phosphate - Reduced + Palmitoyl Coenzyme A (N-C16:0 Coenzyme A) -> 2 Water + Nicotinamide Adenine Dinucleotide Phosphate + 7Z-Hexadecenoyl Coenzyme A | cytoplasm | 1.14.19.1 | SCD or SCD5 | -
HMR_0233: Long-Chain-Fatty-Acid Coenzyme A Ligase | Adenosine Triphosphate + Coenzyme A + 7Z-Hexadecenoic Acid <-> Adenosine Monophosphate + Diphosphate + 7Z-Hexadecenoyl Coenzyme A | cytoplasm | 6.2.1.3 | ACSL4 or ACSBG1 or ACSL3 or ACSBG2 or SLC27A2 or ACSL1 or ACSL6 or ACSL5 | -
DESAT14_9: Desaturation of Myristic Acid to 9-Tetradecenoic Acid | Oxygen + Proton + Nicotinamide Adenine Dinucleotide - Reduced + Myristoyl Coenzyme A -> 2 Water + Nicotinamide Adenine Dinucleotide + Tetradecenoyl Coenzyme A (N-C14:1) | cytoplasm | 1.14.19.1 | FADS2 | 10393134
HMR_2281: Stearoyl Coenzyme A 9-Desaturase | Oxygen + Proton + Nicotinamide Adenine Dinucleotide Phosphate - Reduced + Myristoyl Coenzyme A -> 2 Water + Nicotinamide Adenine Dinucleotide Phosphate + 9E-Tetradecenoyl Coenzyme A | cytoplasm | 1.14.19.1 | SCD or SCD5 | -
HMR_0200: Long-Chain-Fatty-Acid Coenzyme A Ligase | Adenosine Triphosphate + Coenzyme A + 9E-Tetradecenoic Acid (N-C14:1) <-> Adenosine Monophosphate + Diphosphate + 9E-Tetradecenoyl Coenzyme A | cytoplasm | 6.2.1.3 | ACSL4 or ACSBG1 or ACSL3 or ACSBG2 or SLC27A2 or ACSL1 or ACSL6 or ACSL5 | -
HMR_2282: Stearoyl Coenzyme A 9-Desaturase | Oxygen + Proton + Nicotinamide Adenine Dinucleotide Phosphate - Reduced + Myristoyl Coenzyme A -> 2 Water + Nicotinamide Adenine Dinucleotide Phosphate + Cis-Myrist-7-Enoyl Coenzyme A | cytoplasm | 1.14.19.1 | SCD or SCD5 | -
HMR_0204: Long-Chain-Fatty-Acid Coenzyme A Ligase | Adenosine Triphosphate + Coenzyme A + 7Z-Tetradecenoic Acid <-> Adenosine Monophosphate + Diphosphate + Cis-Myrist-7-Enoyl Coenzyme A | cytoplasm | 6.2.1.3 | ACSL4 or ACSBG1 or ACSL3 or ACSBG2 or SLC27A2 or ACSL1 or ACSL6 or ACSL5 | -
HMR_2284: Stearoyl Coenzyme A 9-Desaturase | Oxygen + Proton + Nicotinamide Adenine Dinucleotide Phosphate - Reduced + Myristoyl Coenzyme A -> 2 Water + Nicotinamide Adenine Dinucleotide Phosphate + 5Z-Tetradecenoyl Coenzyme A | cytoplasm | 1.14.19.1 | SCD or SCD5 | -
HMR_0209: Long-Chain-Fatty-Acid Coenzyme A Ligase | Adenosine Triphosphate + Coenzyme A + 5Z-Tetradecenoic Acid <-> Adenosine Monophosphate + Diphosphate + 5Z-Tetradecenoyl Coenzyme A | cytoplasm | 6.2.1.3 | ACSL4 or ACSBG1 or ACSL3 or ACSBG2 or SLC27A2 or ACSL1 or ACSL6 or ACSL5 | -
HMR_0188: Long-Chain-Fatty-Acid Coenzyme A Ligase | Adenosine Triphosphate + Coenzyme A + Dodecanoic Acid <-> Adenosine Monophosphate + Diphosphate + Lauroyl Coenzyme A | cytoplasm | 6.2.1.3 | ACSL4 or ACSBG1 or ACSL3 or ACSBG2 or SLC27A2 or ACSL1 or ACSL6 or ACSL5 | -
HMR_0180: Butyrate Coenzyme A Ligase | Adenosine Triphosphate + Coenzyme A + Decanoate (N-C10:0) <-> Adenosine Monophosphate + Diphosphate + Decanoyl Coenzyme A (N-C10:0 Coenzyme A) | cytoplasm | 6.2.1.2 | ACSM3 or ACSM2B or ACSM1 or ACSM5 or ACSM2A or ACSM4 | -
KAS8: B-Ketoacyl Synthetase (Palmitate, N-C16:0) | 20 Proton + 14 Nicotinamide Adenine Dinucleotide Phosphate - Reduced + Acetyl Coenzyme A + 7 Malonyl Coenzyme A -> 6 Water + 14 Nicotinamide Adenine Dinucleotide Phosphate + 7 Carbon Dioxide + 8 Coenzyme A + Hexadecanoate (N-C16:0) | cytoplasm | 2.3.1.85 | FASN or (FASN and ELOVL6 and ELOVL5 and ELOVL2) | 11756679, 15507492, 2669958
r1313: 3-Oxoacyl-Acp Synthase, Mitochondrial Polyunsaturated Fatty Acid Biosynthesis | Proton + Palmitoyl-ACP (N-C16:0ACP) + Malonyl-[Acyl-Carrier Protein] -> Carbon Dioxide + Acyl Carrier Protein + 3-Oxostearoyl-ACP | cytoplasm | 2.3.1.85 | OXSM | 11750882, 4452359, 6137188, 7567999, 7834997, 8962082
HMR_2227: Fatty-Acid Synthase | Propanoyl Coenzyme A + Acyl Carrier Protein -> Coenzyme A + Propanoyl-ACP | cytoplasm | 2.3.1.85 | FASN | -
HMR_2228: Fatty-Acid Synthase | Proton + Malonyl-[Acyl-Carrier Protein] + Propanoyl-ACP -> Carbon Dioxide + Acyl Carrier Protein + 3-Oxopentanoyl-ACP | cytoplasm | 2.3.1.85 | FASN | -
HMR_2229: Fatty-Acid Synthase | Proton + Nicotinamide Adenine Dinucleotide Phosphate - Reduced + 3-Oxopentanoyl-ACP -> Nicotinamide Adenine Dinucleotide Phosphate + 3-Hydroxypentanoyl-ACP | cytoplasm | 2.3.1.85 | FASN | -
HMR_2230: Fatty-Acid Synthase | 3-Hydroxypentanoyl-ACP -> Water + (2E)-Pentenoyl-ACP | cytoplasm | 2.3.1.85 | FASN | -
HMR_2231: Fatty-Acid Synthase | Proton + Nicotinamide Adenine Dinucleotide Phosphate - Reduced + (2E)-Pentenoyl-ACP -> Nicotinamide Adenine Dinucleotide Phosphate + Pentanoyl-ACP | cytoplasm | 2.3.1.85 | FASN | -
HMR_2232: Fatty-Acid Synthase | Proton + Malonyl-[Acyl-Carrier Protein] + Pentanoyl-ACP -> Carbon Dioxide + Acyl Carrier Protein + 3-Oxoheptanoyl-ACP | cytoplasm | 2.3.1.85 | FASN | -
HMR_2233: Fatty-Acid Synthase | Proton + Nicotinamide Adenine Dinucleotide Phosphate - Reduced + 3-Oxoheptanoyl-ACP -> Nicotinamide Adenine Dinucleotide Phosphate + 3-Hydroxyheptanoyl-ACP | cytoplasm | 2.3.1.85 | FASN | -
HMR_2234: Fatty-Acid Synthase | 3-Hydroxyheptanoyl-ACP -> Water + (2E)-Heptenoyl-ACP | cytoplasm | 2.3.1.85 | FASN | -
HMR_2235: Fatty-Acid Synthase | Proton + Nicotinamide Adenine Dinucleotide Phosphate - Reduced + (2E)-Heptenoyl-ACP -> Nicotinamide Adenine Dinucleotide Phosphate + Heptanoyl-ACP | cytoplasm | 2.3.1.85 | FASN | -
HMR_2236: Fatty-Acid Synthase | Proton + Malonyl-[Acyl-Carrier Protein] + Heptanoyl-ACP -> Carbon Dioxide + Acyl Carrier Protein + 3-Oxononanoyl-ACP | cytoplasm | 2.3.1.85 | FASN | -
HMR_2237: Fatty-Acid Synthase | Proton + Nicotinamide Adenine Dinucleotide Phosphate - Reduced + 3-Oxononanoyl-ACP -> Nicotinamide Adenine Dinucleotide Phosphate + 3-Hydroxynonanoyl-ACP | cytoplasm | 2.3.1.85 | FASN | -
HMR_2238: Fatty-Acid Synthase | 3-Hydroxynonanoyl-ACP -> Water + (2E)-Nonenoyl-ACP | cytoplasm | 2.3.1.85 | FASN | -
HMR_2239: Fatty-Acid Synthase | Proton + Nicotinamide Adenine Dinucleotide Phosphate - Reduced + (2E)-Nonenoyl-ACP -> Nicotinamide Adenine Dinucleotide Phosphate + Nonanoyl-ACP | cytoplasm | 2.3.1.85 | FASN | -
HMR_2240: Fatty-Acid Synthase | Proton + Malonyl-[Acyl-Carrier Protein] + Nonanoyl-ACP -> Carbon Dioxide + Acyl Carrier Protein + 3-Oxoundecanoyl-ACP | cytoplasm | 2.3.1.85 | FASN | -
HMR_2241: Fatty-Acid Synthase | Proton + Nicotinamide Adenine Dinucleotide Phosphate - Reduced + 3-Oxoundecanoyl-ACP -> Nicotinamide Adenine Dinucleotide Phosphate + 3-Hydroxyundecanoyl-ACP | cytoplasm | 2.3.1.85 | FASN | -
HMR_2242: Fatty-Acid Synthase | 3-Hydroxyundecanoyl-ACP -> Water + (2E)-Undecenoyl-ACP | cytoplasm | 2.3.1.85 | FASN | -
HMR_2243: Fatty-Acid Synthase | Proton + Nicotinamide Adenine Dinucleotide Phosphate - Reduced + (2E)-Undecenoyl-ACP -> Nicotinamide Adenine Dinucleotide Phosphate + Undecanoyl-ACP | cytoplasm | 2.3.1.85 | FASN | -
HMR_2244: Fatty-Acid Synthase | Proton + Malonyl-[Acyl-Carrier Protein] + Undecanoyl-ACP -> Carbon Dioxide + Acyl Carrier Protein + 3-Oxotridecanoyl-ACP | cytoplasm | 2.3.1.85 | FASN | -
HMR_2245: Fatty-Acid Synthase | Proton + Nicotinamide Adenine Dinucleotide Phosphate - Reduced + 3-Oxotridecanoyl-ACP -> Nicotinamide Adenine Dinucleotide Phosphate + 3-Hydroxytridecanoyl-ACP | cytoplasm | 2.3.1.85 | FASN | -
HMR_2246: Fatty-Acid Synthase | 3-Hydroxytridecanoyl-ACP -> Water + (2E)-Tridecenoyl-ACP | cytoplasm | 2.3.1.85 | FASN | -
HMR_2247: Fatty-Acid Synthase | Proton + Nicotinamide Adenine Dinucleotide Phosphate - Reduced + (2E)-Tridecenoyl-ACP -> Nicotinamide Adenine Dinucleotide Phosphate + Tridecanoyl-ACP | cytoplasm | 2.3.1.85 | FASN | -
HMR_2248: Oleoyl-[Acyl-Carrier-Protein] Hydrolase | Water + Tridecanoyl-ACP -> Acyl Carrier Protein + Tridecanoic Acid | cytoplasm | 3.1.2.14, 2.3.1.85 | OLAH or FASN | -
HMR_0192: Long-Chain-Fatty-Acid Coenzyme A Ligase | Adenosine Triphosphate + Coenzyme A + Tridecanoic Acid <-> Adenosine Monophosphate + Diphosphate + Tridecanoyl Coenzyme A | cytoplasm | 6.2.1.3 | ACSL4 or ACSBG1 or ACSL3 or ACSBG2 or SLC27A2 or ACSL1 or ACSL6 or ACSL5 | -
HMR_2249: Fatty-Acid Synthase | Proton + Malonyl-[Acyl-Carrier Protein] + Tridecanoyl-ACP -> Carbon Dioxide + Acyl Carrier Protein + 3-Oxopentadecanoyl-ACP | cytoplasm | 2.3.1.85 | FASN | -
HMR_2250: Fatty-Acid Synthase | Proton + Nicotinamide Adenine Dinucleotide Phosphate - Reduced + 3-Oxopentadecanoyl-ACP -> Nicotinamide Adenine Dinucleotide Phosphate + 3-Hydroxypentadecanoyl-ACP | cytoplasm | 2.3.1.85 | FASN | -
HMR_2251: Fatty-Acid Synthase | 3-Hydroxypentadecanoyl-ACP -> Water + (2E)-Pentadecenoyl-ACP | cytoplasm | 2.3.1.85 | FASN | -
HMR_2252: Fatty-Acid Synthase | Proton + Nicotinamide Adenine Dinucleotide Phosphate - Reduced + (2E)-Pentadecenoyl-ACP -> Nicotinamide Adenine Dinucleotide Phosphate + Pentadecanoyl-ACP | cytoplasm | 2.3.1.85 | FASN | -
HMR_2253: Oleoyl-[Acyl-Carrier-Protein] Hydrolase | Water + Pentadecanoyl-ACP -> Acyl Carrier Protein + Pentadecanoic Acid | cytoplasm | 3.1.2.14, 2.3.1.85 | OLAH or FASN | -